Phosphonate and phosphinate metabolism - Citrobacter freundii complex sp. CFNIH3
KEGG pathway cfq00440
Organism: Citrobacter freundii complex sp. CFNIH3 (Prokaryotes > Bacteria > Enterobacteria > Citrobacter)
Genes are placed on KEGG's reference pathway by orthology. The organism may not use every step.
Class: Metabolism > Metabolism of other amino acids

Natural products containing carbon-phosphorous bonds, so-called C-P compounds, are derivatives of phosphonate and phosphinate with substitution of alkyl group for hydrogen of phosphorus-hydrogen bonds. C-P compounds have been found in many organisms, but only protists and bacteria, mostly Actinobacteria, have biosynthetic capacity. A common reaction in the biosynthetic pathway is C-P bond forming reaction from phosphoenolpyruvate (PEP) to phosphonopyruvate (PnPy) catalyzed by PEP phosphomutase. 2-Aminoethylphosphonate (AEP) is the most abundant C-P compound in the natural world. AEP derivatives include phosphonoprotein, phosphonoglycan, and phosphonolipid. Other known C-P compounds are bioactive substances used in medicine (antibiotics) and agriculture (herbicide) such as fosfomycin, FR-33289, rhizocticin, and bialaphos.

## Reactions
Methylphosphonate => alpha-D-Ribose 1-methylphosphonate 5-triphosphate. ATP + Methylphosphonate <=> alpha-D-Ribose 1-methylphosphonate 5-triphosphate + Adenine (R10185, EC 2.7.8.37). Catalysed by alpha-D-ribose 1-methylphosphonate 5-triphosphate synthase subunit PhnL: phnL (C2U38_23610); alpha-D-ribose 1-methylphosphonate 5-triphosphate synthase subunit PhnI: C2U38_23595; alpha-D-ribose 1-methylphosphonate 5-triphosphate synthase subunit PhnH: C2U38_23590; alpha-D-ribose 1-methylphosphonate 5-triphosphate synthase subunit PhnG: phnG (C2U38_23585).
alpha-D-Ribose 1-methylphosphonate 5-triphosphate => alpha-D-Ribose 1-methylphosphonate 5-phosphate. alpha-D-Ribose 1-methylphosphonate 5-triphosphate + H2O <=> alpha-D-Ribose 1-methylphosphonate 5-phosphate + Diphosphate (R10186, EC 3.6.1.63). Catalysed by alpha-D-ribose 1-methylphosphonate 5-triphosphate diphosphatase: C2U38_23615.
alpha-D-Ribose 1-methylphosphonate 5-phosphate => Methane + alpha-D-Ribose 1,2-cyclic phosphate 5-phosphate. alpha-D-Ribose 1-methylphosphonate 5-phosphate + S-Adenosyl-L-methionine + Reduced acceptor <=> alpha-D-Ribose 1,2-cyclic phosphate 5-phosphate + Methane + L-Methionine + 5'-Deoxyadenosine + Acceptor (R10204, EC 4.7.1.1). Catalysed by alpha-D-ribose 1-methylphosphonate 5-phosphate C-P lyase: C2U38_23600.
alpha-D-Ribose 1,2-cyclic phosphate 5-phosphate => D-Ribose 1,5-bisphosphate. alpha-D-Ribose 1,2-cyclic phosphate 5-phosphate + H2O <=> D-Ribose 1,5-bisphosphate (R10205, EC 3.1.4.55). Catalysed by phosphoribosyl 1,2-cyclic phosphate phosphodiesterase: C2U38_19250, C2U38_23630.
N-Trimethyl-2-aminoethylphosphonate => CMP-N-trimethyl-2-aminoethylphosphonate. CTP + N-Trimethyl-2-aminoethylphosphonate <=> Diphosphate + CMP-N-trimethyl-2-aminoethylphosphonate (R02590, EC 2.7.7.15). Catalysed by choline-phosphate cytidylyltransferase: C2U38_04590.
2-Aminoethylphosphonate => 2-Acetamidoethylphosphonate. Acetyl-CoA + 2-Aminoethylphosphonate <=> 2-Acetamidoethylphosphonate + CoA (R11479, EC 2.3.1.280). Catalysed by (aminoalkyl)phosphonate N-acetyltransferase / [protein]-L-lysine N-acetyltransferase: C2U38_23625.
